P2_F11 (Mvgnu/glyclact): Butanoate metabolism
Organism: an organism or community that the file does not name
7 reactions and 5 genes.
The model file names no subsystems; reactions are grouped by the subsystem or pathway that their identifiers have in BiGG, VMH, KEGG or MetaCyc, so a group may be only a fragment of its pathway.

- (R)-3-Hydroxybutanoate + NAD+ <-> Acetoacetate + H+ + NADH in the cytosol. 3-HYDROXYBUTYRATE-DEHYDROGENASE-RXN (EC 1.1.1.30), encoded by PLHLHKII_00222.
- R R 2 3 Butanediol + NAD+ <-> R Acetoin + H+ + NADH in the cytosol. R R  butanediol dehydrogenase (EC 1.1.1.4), encoded by PLHLHKII_00611.
- R Acetoin + NAD+ -> Diacetyl + H+ + NADH in the cytosol. Acetoin dehydrogenase (EC 1.1.1.303), no gene assigned.
- Diacetyl + NADH + H+ -> R Acetoin + NAD+ in the cytosol. ACTD_1, encoded by PLHLHKII_03759.
- R Acetoin <-> S-acetoin in the cytosol. ARSR, no gene assigned.
- Diacetyl + NADH + H+ -> S-acetoin + NAD+ in the cytosol. SAOR, encoded by PLHLHKII_03759.
- CO2 + H2O <-> H+ + Bicarbonate in the cytosol. HCO3 equilibration reaction (EC 4.2.1.1), encoded by PLHLHKII_03211 or PLHLHKII_04435 (can also be spontaneous).

Genes: PLHLHKII_03759, PLHLHKII_00222, PLHLHKII_00611, PLHLHKII_03211, PLHLHKII_04435